Vitamin A metabolism in Streptococcus agalactiae MRI Z1 214
Subsystem of AGORA2 Streptococcus agalactiae MRI Z1 214, a genome-scale metabolic model of Streptococcus agalactiae MRI Z1 214, version 2.01. It holds 4 reactions and 6 genes.

- Nicotinamide adenine dinucleotide + All-trans-Retinol <=> proton + Nicotinamide adenine dinucleotide - reduced + All-trans-Retinal in the cytosol. Retinol Dehydrogenase (All-Trans) (EC 1.1.1.1, 1.1.1.105), encoded by SAG0162_RS15810 or WP_001200714.1 or SAG0162_RS15815.
- All-trans-Retinol <=> 11-cis-retinol in the cytosol. Retinol Isomerase (11-Cis) (EC 5.2.1.7), encoded by tpiA.
- Palmitoyl-CoA (n-C16:0CoA) + 11-cis-retinol <=> 11-Cis-Retinyl-Palmitate + Coenzyme A in the cytosol. Long-Chain-Alcohol O-Fatty-Acyltransferase (EC 2.3.1.75, 2.3.1.76, 2.3.1.135), encoded by SAG0162_RS14850 or WP_032456148.1.
- Acyl coenzyme A + All-trans-Retinol <=> Retinyl Ester + Coenzyme A + proton in the cytosol. Acyl-CoA:retinol O-acyltransferase, encoded by SAG0162_RS14850 or WP_032456148.1.

Genes: SAG0162_RS14850, WP_032456148.1, SAG0162_RS15810, WP_001200714.1, SAG0162_RS15815, tpiA